A KEGG organism pathway
Organism: Proteus mirabilis CYPV1 (Prokaryotes > Bacteria > Enterobacteria > Proteus)
Projected from a reference pathway through KEGG orthologs, so not all of it need apply to this organism.
Only part of this genome's gene assignments is listed here.

[Reactions]
L-Methionine => S-Adenosyl-L-methionine. Orthophosphate + Diphosphate + S-Adenosyl-L-methionine <=> ATP + L-Methionine + H2O (R00177, EC 2.5.1.6). Catalysed by S-adenosylmethionine synthetase: AOB99_12300.
3-Dehydroshikimate => 3,5-Dehydroshikimate. 3-Dehydroshikimate + NADP+ <=> 3,5-Dehydroshikimate + NADPH + H+ (R12885, EC 1.1.1.25). Catalysed by shikimate dehydrogenase: AOB99_00855.

The pathway described above: Biosynthesis of various plant secondary metabolites - Proteus mirabilis CYPV1
KEGG pathway pvl00999
Class: Metabolism > Biosynthesis of other secondary metabolites
